Lactobacillus sakei strain RI-404 (Tjmoutinho/Lactobacillus): Reactions with no subsystem (part 2 of 2)
Organism: Latilactobacillus sakei
268 reactions and 194 genes.

reaction | equation | compartment | EC | gene rule | PMID
rxn05372_c: 10-methyl-3-oxo-dodecanoyl-ACP:NADP+ oxidoreductase | NADPH + H+ + 10-methyl-3-oxo-dodecanoyl-ACP → NADP + 10-methyl-3-hydroxy-dodecanoyl-ACP | cytosol | 1.1.1.0 | - | -
rxn05373_c: 10-methyl-3-hydroxy-dodecanoyl-ACP hydro-lyase | 10-methyl-3-hydroxy-dodecanoyl-ACP → H2O + 10-methyl-trans-dodec-2-enoyl-ACP | cytosol | 4.2.1.0 | - | -
rxn05436_c: 10-methyl-trans-dodec-2-enoyl-ACP:NAD+ oxidoreductase (A-specific) | NADH + H+ + 10-methyl-trans-dodec-2-enoyl-ACP → NAD + 10-methyl-dodecanoyl-ACP | cytosol | 1.3.1.0 | 1599__SBML_DOT(SBML_DOT__peg_._409 | -
rxn05375_c: 10-methyl-dodecanoyl-ACP:malonyl-[acyl-carrier-protein] C-acyltransferase (decarboxylating) | Malonyl-acyl-carrierprotein- + 10-methyl-dodecanoyl-ACP → CO2 + ACP + 12-methyl-3-oxo-tetra-decanoyl-ACP | cytosol | 2.3.1.0 | 1599__SBML_DOT(SBML_DOT__peg_._399 and 1599__SBML_DOT(SBML_DOT__peg_._403 | -
rxn05376_c: 12-methyl-3-oxo-tetra-decanoyl-ACP:NADP+ oxidoreductase | NADPH + H+ + 12-methyl-3-oxo-tetra-decanoyl-ACP → NADP + 12-methyl-3-hydroxy-tetra-decanoyl-ACP | cytosol | 1.1.1.0 | - | -
rxn05377_c: 12-methyl-3-hydroxy-tetra-decanoyl-ACP hydro-lyase | 12-methyl-3-hydroxy-tetra-decanoyl-ACP → H2O + 12-methyl-trans-tetra-dec-2-enoyl-ACP | cytosol | 4.2.1.0 | - | -
rxn05437_c: 12-methyl-trans-tetra-dec-2-enoyl-ACP:NAD+ oxidoreductase (A-specific) | NADH + H+ + 12-methyl-trans-tetra-dec-2-enoyl-ACP → NAD + 12-methyl-tetra-decanoyl-ACP | cytosol | 1.3.1.0 | 1599__SBML_DOT(SBML_DOT__peg_._409 | -
rxn05379_c: 12-methyl-tetra-decanoyl-ACP:malonyl-[acyl-carrier-protein] C-acyltransferase (decarboxylating) | Malonyl-acyl-carrierprotein- + 12-methyl-tetra-decanoyl-ACP → CO2 + ACP + 14-methyl-3-oxo-hexa-decanoyl-ACP | cytosol | 2.3.1.0 | 1599__SBML_DOT(SBML_DOT__peg_._399 and 1599__SBML_DOT(SBML_DOT__peg_._403 | -
rxn05380_c: 14-methyl-3-oxo-hexa-decanoyl-ACP:NADP+ oxidoreductase | NADPH + H+ + 14-methyl-3-oxo-hexa-decanoyl-ACP → NADP + 14-methyl-3-hydroxy-hexa-decanoyl-ACP | cytosol | 1.1.1.0 | - | -
rxn05381_c: 14-methyl-3-hydroxy-hexa-decanoyl-ACP hydro-lyase | 14-methyl-3-hydroxy-hexa-decanoyl-ACP → H2O + 14-methyl-trans-hexa-dec-2-enoyl-ACP | cytosol | 4.2.1.0 | - | -
rxn05438_c: 14-methyl-trans-hexa-dec-2-enoyl-ACP:NAD+ oxidoreductase (A-specific) | NADH + H+ + 14-methyl-trans-hexa-dec-2-enoyl-ACP → NAD + 14-methyl-hexa-decanoyl-ACP | cytosol | 1.3.1.0 | 1599__SBML_DOT(SBML_DOT__peg_._409 | -
rxn13783_c: DNA replication | → DNA replication | cytosol | - | 1599__SBML_DOT(SBML_DOT__peg_._1492 and 1599__SBML_DOT(SBML_DOT__peg_._1652 and 1599__SBML_DOT(SBML_DOT__peg_._1664 and 1599__SBML_DOT(SBML_DOT__peg_._1665 and 1599__SBML_DOT(SBML_DOT__peg_._1826 and 1599__SBML_DOT(SBML_DOT__peg_._1860 and 1599__SBML_DOT(SBML_DOT__peg_._1868 and 1599__SBML_DOT(SBML_DOT__peg_._1869 and 1599__SBML_DOT(SBML_DOT__peg_._1879 and 1599__SBML_DOT(SBML_DOT__peg_._274 and 1599__SBML_DOT(SBML_DOT__peg_._294 and 1599__SBML_DOT(SBML_DOT__peg_._545 and 1599__SBML_DOT(SBML_DOT__peg_._547 and 1599__SBML_DOT(SBML_DOT__peg_._548 and 1599__SBML_DOT(SBML_DOT__peg_._551 and 1599__SBML_DOT(SBML_DOT__peg_._552 and 1599__SBML_DOT(SBML_DOT__peg_._592 and 1599__SBML_DOT(SBML_DOT__peg_._800 and 1599__SBML_DOT(SBML_DOT__peg_._806 | -
rxn00771_c: ATP:D-ribose-5-phosphate 1-phosphotransferase | ATP + H+ + ribose-5-phosphate ⇌ ADP + Ribose 1,5-bisphosphate | cytosol | 2.7.1.18 | 1599__SBML_DOT(SBML_DOT__peg_._1751 | -
rxn10225_c: isohexadecanoyl-phosphatidate cytidylyltransferase | CTP + 1,2-diisohexadecanoyl-sn-glycerol 3-phosphate ⇌ PPi + H+ + CDP-1,2-diisohexadecanoylglycerol | cytosol | 2.7.7.41 | 1599__SBML_DOT(SBML_DOT__peg_._771 | -
rxn03463_c: rxn03463 | CMP-N-acetylneuraminate + GT1a ⇌ CMP + H+ + GQ1 | cytosol | 2.4.99.8 | 1599__SBML_DOT(SBML_DOT__peg_._265 | -
rxn03465_c: Acylneuraminyl hydrolase | Neu5Ac + GT1b ⇌ H2O + GQ1 | cytosol | 3.2.1.18 | 1599__SBML_DOT(SBML_DOT__peg_._697 | -
rxn00816_c: Lactose galactohydrolase | H2O + LACT ⇌ D-Glucose + Galactose | cytosol | 3.2.1.108, 3.2.1.23 | 1599__SBML_DOT(SBML_DOT__peg_._1417 or 1599__SBML_DOT(SBML_DOT__peg_._921 or 1599__SBML_DOT(SBML_DOT__peg_._1416 or 1599__SBML_DOT(SBML_DOT__peg_._921 | -
rxn00013_c: D-Glucose-1-phosphate:D-glucose-1-phosphate 6-phosphotransferase | 2 H+ + 2 Glucose-1-phosphate ⇌ D-Glucose + D-glucose-1,6-biphosphate | cytosol | 2.7.1.41 | 1599__SBML_DOT(SBML_DOT__peg_._1103 | -
rxn00223_c: D-glucose aldose-ketose-isomerase | D-Glucose ⇌ D-Fructose | cytosol | 5.3.1.5 | 1599__SBML_DOT(SBML_DOT__peg_._707 | -
rxn00547_c: ATP:D-fructose 6-phosphotransferase | ATP + D-Fructose ⇌ ADP + H+ + D-fructose-6-phosphate | cytosol | 2.7.1.1, 2.7.1.4 | 1599__SBML_DOT(SBML_DOT__peg_._1131 | -
rxn00557_c: ITP:D-fructose-6-phosphate 1-phosphotransferase | ITP + D-fructose-6-phosphate ⇌ H+ + IDP + D-fructose-1,6-bisphosphate | cytosol | 2.7.1.11 | 1599__SBML_DOT(SBML_DOT__peg_._1147 | -
rxn00556_c: UTP:D-fructose-6-phosphate 1-phosphotransferase | UTP + D-fructose-6-phosphate ⇌ UDP + H+ + D-fructose-1,6-bisphosphate | cytosol | 2.7.1.11 | 1599__SBML_DOT(SBML_DOT__peg_._1147 | -
rxn04043_c: ADP:D-fructose-6-phosphate 1-phosphotransferase | ADP + D-fructose-6-phosphate ⇌ AMP + 2 H+ + D-fructose-1,6-bisphosphate | cytosol | 2.7.1.146 | 1599__SBML_DOT(SBML_DOT__peg_._955 | -
rxn00554_c: CTP:D-fructose-6-phosphate 1-phosphotransferase | CTP + D-fructose-6-phosphate ⇌ H+ + CDP + D-fructose-1,6-bisphosphate | cytosol | 2.7.1.11 | 1599__SBML_DOT(SBML_DOT__peg_._1147 | -
rxn00559_c: D-mannose-6-phosphate aldose-ketose-isomerase | D-mannose-6-phosphate ⇌ D-fructose-6-phosphate | cytosol | 5.3.1.8 | 1599__SBML_DOT(SBML_DOT__peg_._1743 | -
rxn00558_c: D-glucose-6-phosphate aldose-ketose-isomerase | D-glucose-6-phosphate ⇌ D-fructose-6-phosphate | cytosol | 5.3.1.9 | 1599__SBML_DOT(SBML_DOT__peg_._707 | -
rxn09978_c: beta-glucosidase (methyl-alpha-D-glucoside) | H2O + alpha-Methyl-D-glucoside ⇌ D-Glucose + Methanol | cytosol | 3.2.1.21 | 1599__SBML_DOT(SBML_DOT__peg_._697 | -
rxn09979_c: beta-glucosidase | H2O + beta-Methylglucoside ⇌ D-Glucose + Methanol | cytosol | 3.2.1.21 | 1599__SBML_DOT(SBML_DOT__peg_._697 | -
rxn03462_c: Gal-beta1->3GalNAc-beta1->4Gal-beta1->4Glc-beta1->1'Cer galactohydrolase | H2O + GA1 ⇌ Galactose + GA2 | cytosol | 3.2.1.23 | 1599__SBML_DOT(SBML_DOT__peg_._921 | -
rxn06752_c: rxn06752 | H2O + GM2 ⇌ Neu5Ac + GA2 | cytosol | 3.2.1.18 | 1599__SBML_DOT(SBML_DOT__peg_._697 | -
rxn06394_c: rxn06394 | Neu5Ac + LacCer ⇌ H2O + GM3 | cytosol | 3.2.1.18 | 1599__SBML_DOT(SBML_DOT__peg_._697 | -
rxn03467_c: rxn03467 | H2O + GT1b ⇌ Neu5Ac + GD1b | cytosol | 3.2.1.18 | 1599__SBML_DOT(SBML_DOT__peg_._697 | -
rxn06760_c: rxn06760 | Neu5Ac + GM1 ⇌ H2O + GD1a | cytosol | 3.2.1.18 | 1599__SBML_DOT(SBML_DOT__peg_._697 | -
rxn03185_c: rxn03185 | CMP-N-acetylneuraminate + GD1a ⇌ CMP + H+ + GT1b | cytosol | 2.4.99.8 | 1599__SBML_DOT(SBML_DOT__peg_._265 | -
rxn06759_c: rxn06759 | CMP-N-acetylneuraminate + GM1 ⇌ CMP + H+ + GD1b | cytosol | 2.4.99.8 | 1599__SBML_DOT(SBML_DOT__peg_._265 | -
rxn05814_c: ATP:nucleoside-phosphate phosphotransferase | ATP + Nucleoside phosphate ⇌ ADP + NDP | cytosol | 2.7.4.4 | 1599__SBML_DOT(SBML_DOT__peg_._271 | -
rxn08308_c: CDP-diacylglycerol synthetase (n-C14:1) | CTP + 1,2-ditetradec-7-enoyl-sn-glycerol 3-phosphate ⇌ PPi + H+ + CDP-1,2-ditetradec-7-enoylglycerol | cytosol | 2.7.7.41 | 1599__SBML_DOT(SBML_DOT__peg_._771 | -
rxn08976_c: quinone reductase | NADH + H+ + 2-Demethylmenaquinone 8 → NAD + 2-Demethylmenaquinol 8 | cytosol | 1.6.5.2, 1.6.5.3 | 1599__SBML_DOT(SBML_DOT__peg_._1954 or 1599__SBML_DOT(SBML_DOT__peg_._779 | -
rxn02703_c: ATP:sedoheptulose 1-phosphotransferase | ATP + Volemulose ⇌ ADP + Sedoheptulose 1-phosphate | cytosol | 2.7.1.3 | 1599__SBML_DOT(SBML_DOT__peg_._882 | -
rxn08521_c: reduced-riboflavin:NAD+ oxidoreductase | NADH + 2 H+ + Riboflavin ⇌ NAD + Reduced riboflavin | cytosol | 1.5.1.30, 1.5.1.41 | 1599__SBML_DOT(SBML_DOT__peg_._262 | -
rxn02113_c: 2-Acetolactate carboxy-lyase | H+ + ALCTT → CO2 + ACTN | cytosol | 4.1.1.5 | 1599__SBML_DOT(SBML_DOT__peg_._1659 | -
rxn10060_c: NAD kinase (dTTP) | NAD + TTP ⇌ NADP + H+ + dTDP | cytosol | 2.7.1.23 | 1599__SBML_DOT(SBML_DOT__peg_._1448 | -
rxn12638_c: methionyl aminopeptidase | H2O + gly-pro-L → Glycine + L-Proline | cytosol | - | 1599__SBML_DOT(SBML_DOT__peg_._629 | -
rxn10222_c: isotetradecanoyl-phosphatidate cytidylyltransferase | CTP + 1,2-diisotetradecanoyl-sn-glycerol 3-phosphate ⇌ PPi + H+ + CDP-1,2-diisotetradecanoylglycerol | cytosol | 2.7.7.41 | 1599__SBML_DOT(SBML_DOT__peg_._771 | -
rxn08792_c: lactate oxidation | L-Lactate + Ubiquinone-8 → Pyruvate + Ubiquinol-8 | cytosol | 1.1.2.3 | 1599__SBML_DOT(SBML_DOT__peg_._1310 or 1599__SBML_DOT(SBML_DOT__peg_._428 | -
rxn02185_c: 2-Acetolactate pyruvate-lyase (carboxylating) | TPP + ALCTT ⇌ Pyruvate + 2-Hydroxyethyl-ThPP | cytosol | 2.2.1.6 | 1599__SBML_DOT(SBML_DOT__peg_._1658 | -
rxn03848_c: Biuret amidohydrolase | H2O + H+ + Biuret ⇌ CO2 + NH3 + Urea | cytosol | 3.5.1.84 | 1599__SBML_DOT(SBML_DOT__peg_._1807 or 1599__SBML_DOT(SBML_DOT__peg_._652 | -
rxn05450_c: 14-methyl-trans-pentadec-2-enoyl-ACP:NAD+ oxidoreductase (A-specific) | NADH + H+ + 14-methyl-trans-pentadec-2-enoyl-ACP → NAD + 14-methyl-pentadecanoyl-ACP | cytosol | 1.3.1.0 | 1599__SBML_DOT(SBML_DOT__peg_._409 | -
rxn03406_c: Undecaprenyl-diphospho-N-acetylmuramoyl-(N-acetylglucosamine)- | ATP + NH3 + Undecaprenyl-diphospho-N-acetylmuramoyl-(N-acetylglucosamine)-L-alanyl-D-glutamyl-L-lysyl-D-alanyl-D-alanine → ADP + Phosphate + H+ + Undecaprenyl-diphospho-N-acetylmuramoyl-(N-acetylglucosamine)-L-alanyl-D-glutaminyl-L-lysyl-D-alanyl-D-alanine | cytosol | 6.3.1.2 | 1599__SBML_DOT(SBML_DOT__peg_._1572 | -
rxn05448_c: 10-methyl-trans-undec-2-enoyl-ACP:NAD+ oxidoreductase (A-specific) | NADH + H+ + 10-methyl-trans-undec-2-enoyl-ACP → NAD + 10-methyl-undecanoyl-ACP | cytosol | 1.3.1.0 | 1599__SBML_DOT(SBML_DOT__peg_._409 | -
rxn05425_c: 10-methyl-undecanoyl-ACP:malonyl-[acyl-carrier-protein] C-acyltransferase (decarboxylating) | Malonyl-acyl-carrierprotein- + 10-methyl-undecanoyl-ACP → CO2 + ACP + 12-methyl-3-oxo-tridecanoyl-ACP | cytosol | 2.3.1.0 | 1599__SBML_DOT(SBML_DOT__peg_._399 and 1599__SBML_DOT(SBML_DOT__peg_._403 | -
rxn05446_c: 6-methyl-trans-hept-2-enoyl-ACP:NAD+ oxidoreductase (A-specific) | NADH + H+ + 6-methyl-trans-hept-2-enoyl-ACP → NAD + 6-methyl-heptanoyl-ACP | cytosol | 1.3.1.0 | 1599__SBML_DOT(SBML_DOT__peg_._409 | -
rxn05417_c: 6-methyl-heptanoyl-ACP:malonyl-[acyl-carrier-protein] C-acyltransferase (decarboxylating) | Malonyl-acyl-carrierprotein- + 6-methyl-heptanoyl-ACP → CO2 + ACP + 8-methyl-3-oxo-nonanoyl-ACP | cytosol | 2.3.1.0 | 1599__SBML_DOT(SBML_DOT__peg_._399 and 1599__SBML_DOT(SBML_DOT__peg_._403 | -
rxn09562_c: guanylate kinase (GMP:dATP) | H+ + dATP + GMP ⇌ GDP + dADP | cytosol | - | 1599__SBML_DOT(SBML_DOT__peg_._271 | -
rxn03282_c: rxn03282 | NAD + 5beta-Cholestane-3alpha,7alpha,26-triol ⇌ NADH + H+ + 3alpha,7alpha-Dihydroxy-5beta-cholestan-26-al | cytosol | 1.1.1.1 | 1599__SBML_DOT(SBML_DOT__peg_._1409 or 1599__SBML_DOT(SBML_DOT__peg_._1721 or 1599__SBML_DOT(SBML_DOT__peg_._71 or 1599__SBML_DOT(SBML_DOT__peg_._846 | -
rxn13784_c: RNA transcription | → RNA transcription | cytosol | - | 1599__SBML_DOT(SBML_DOT__peg_._1234 and 1599__SBML_DOT(SBML_DOT__peg_._293 and 1599__SBML_DOT(SBML_DOT__peg_._483 and 1599__SBML_DOT(SBML_DOT__peg_._484 and 1599__SBML_DOT(SBML_DOT__peg_._554 and 1599__SBML_DOT(SBML_DOT__peg_._758 and 1599__SBML_DOT(SBML_DOT__peg_._962 and 1599__SBML_DOT(SBML_DOT__peg_._996 and 1599__SBML_DOT(SBML_DOT__peg_._997 | -
rxn08306_c: CDP-diacylglycerol synthetase (n-C12:0) | CTP + 1,2-didodecanoyl-sn-glycerol 3-phosphate ⇌ PPi + H+ + CDP-1,2-didodecanoylglycerol | cytosol | 2.7.7.41 | 1599__SBML_DOT(SBML_DOT__peg_._771 | -
rxn12643_c: aminopeptidase | H2O + Ala-Leu → L-Alanine + L-Leucine | cytosol | 3.4.13.18 | 1599__SBML_DOT(SBML_DOT__peg_._629 | -
rxn10294_c: isotetradecanoyl-lipoteichoic acid synthesis (n=24), linked, unsubstituted | 24 CDPglycerol + Diglucosyl-1,2 diisotetradecanoylglycerol ⇌ 24 CMP + 24 H+ + Isotetradecanoyllipoteichoic acid (n=24), linked, unsubstituted | cytosol | 2.7.8.12 | 1599__SBML_DOT(SBML_DOT__peg_._568 | -
rxn10321_c: isotetradecanoyl-lipoteichoic acid synthesis (n=24), unlinked, D-alanine substituted | 24 ATP + 24 D-Alanine + Isotetradecanoyllipoteichoic acid (n=24), linked, unsubstituted → 24 PPi + 24 AMP + 48 H+ + Isotetradecanoyllipoteichoic acid (n=24), linked, D-alanine substituted | cytosol | - | 1599__SBML_DOT(SBML_DOT__peg_._1010 | -
rxn10303_c: isotetradecanoyl-lipoteichoic acid synthesis (n=24), linked, glucose substituted | 24 UDP-glucose + Isotetradecanoyllipoteichoic acid (n=24), linked, unsubstituted ⇌ 24 UDP + Isotetradecanoyllipoteichoic acid (n=24), linked, glucose substituted | cytosol | 2.4.1.52 | 1599__SBML_DOT(SBML_DOT__peg_._571 | -
rxn05872_c: Secondary_alcohol:NAD+ oxidoreductase | NAD + Secondary alcohol ⇌ NADH + H+ + Ketone | cytosol | 1.1.1.1 | 1599__SBML_DOT(SBML_DOT__peg_._1409 or 1599__SBML_DOT(SBML_DOT__peg_._1721 or 1599__SBML_DOT(SBML_DOT__peg_._71 or 1599__SBML_DOT(SBML_DOT__peg_._846 | -
rxn13782_c: Protein biosynthesis | → Protein biosynthesis | cytosol | - | (1599__SBML_DOT(SBML_DOT__peg_._1382 or 1599__SBML_DOT(SBML_DOT__peg_._1560) and (1599__SBML_DOT(SBML_DOT__peg_._1517 or 1599__SBML_DOT(SBML_DOT__peg_._223) and (1599__SBML_DOT(SBML_DOT__peg_._1894 or 1599__SBML_DOT(SBML_DOT__peg_._975) and 1599__SBML_DOT(SBML_DOT__peg_._1086 and 1599__SBML_DOT(SBML_DOT__peg_._1104 and 1599__SBML_DOT(SBML_DOT__peg_._1144 and 1599__SBML_DOT(SBML_DOT__peg_._1195 and 1599__SBML_DOT(SBML_DOT__peg_._1200 and 1599__SBML_DOT(SBML_DOT__peg_._1214 and 1599__SBML_DOT(SBML_DOT__peg_._1215 and 1599__SBML_DOT(SBML_DOT__peg_._1223 and 1599__SBML_DOT(SBML_DOT__peg_._1230 and 1599__SBML_DOT(SBML_DOT__peg_._1231 and 1599__SBML_DOT(SBML_DOT__peg_._1265 and 1599__SBML_DOT(SBML_DOT__peg_._1298 and 1599__SBML_DOT(SBML_DOT__peg_._1303 and 1599__SBML_DOT(SBML_DOT__peg_._1330 and 1599__SBML_DOT(SBML_DOT__peg_._1357 and 1599__SBML_DOT(SBML_DOT__peg_._1372 and 1599__SBML_DOT(SBML_DOT__peg_._1376 and 1599__SBML_DOT(SBML_DOT__peg_._1387 and 1599__SBML_DOT(SBML_DOT__peg_._1427 and 1599__SBML_DOT(SBML_DOT__peg_._1428 and 1599__SBML_DOT(SBML_DOT__peg_._1455 and 1599__SBML_DOT(SBML_DOT__peg_._1470 and 1599__SBML_DOT(SBML_DOT__peg_._1493 and 1599__SBML_DOT(SBML_DOT__peg_._1496 and 1599__SBML_DOT(SBML_DOT__peg_._1497 and 1599__SBML_DOT(SBML_DOT__peg_._1516 and 1599__SBML_DOT(SBML_DOT__peg_._1827 and 1599__SBML_DOT(SBML_DOT__peg_._1828 and 1599__SBML_DOT(SBML_DOT__peg_._1855 and 1599__SBML_DOT(SBML_DOT__peg_._256 and 1599__SBML_DOT(SBML_DOT__peg_._258 and 1599__SBML_DOT(SBML_DOT__peg_._275 and 1599__SBML_DOT(SBML_DOT__peg_._282 and 1599__SBML_DOT(SBML_DOT__peg_._301 and 1599__SBML_DOT(SBML_DOT__peg_._305 and 1599__SBML_DOT(SBML_DOT__peg_._343 and 1599__SBML_DOT(SBML_DOT__peg_._355 and 1599__SBML_DOT(SBML_DOT__peg_._542 and 1599__SBML_DOT(SBML_DOT__peg_._544 and 1599__SBML_DOT(SBML_DOT__peg_._546 and 1599__SBML_DOT(SBML_DOT__peg_._553 and 1599__SBML_DOT(SBML_DOT__peg_._596 and 1599__SBML_DOT(SBML_DOT__peg_._597 and 1599__SBML_DOT(SBML_DOT__peg_._598 and 1599__SBML_DOT(SBML_DOT__peg_._792 and 1599__SBML_DOT(SBML_DOT__peg_._854 and 1599__SBML_DOT(SBML_DOT__peg_._961 and 1599__SBML_DOT(SBML_DOT__peg_._963 and 1599__SBML_DOT(SBML_DOT__peg_._964 and 1599__SBML_DOT(SBML_DOT__peg_._965 and 1599__SBML_DOT(SBML_DOT__peg_._969 and 1599__SBML_DOT(SBML_DOT__peg_._970 and 1599__SBML_DOT(SBML_DOT__peg_._971 and 1599__SBML_DOT(SBML_DOT__peg_._972 and 1599__SBML_DOT(SBML_DOT__peg_._973 and 1599__SBML_DOT(SBML_DOT__peg_._974 and 1599__SBML_DOT(SBML_DOT__peg_._976 and 1599__SBML_DOT(SBML_DOT__peg_._977 and 1599__SBML_DOT(SBML_DOT__peg_._978 and 1599__SBML_DOT(SBML_DOT__peg_._979 and 1599__SBML_DOT(SBML_DOT__peg_._980 and 1599__SBML_DOT(SBML_DOT__peg_._981 and 1599__SBML_DOT(SBML_DOT__peg_._982 and 1599__SBML_DOT(SBML_DOT__peg_._983 and 1599__SBML_DOT(SBML_DOT__peg_._984 and 1599__SBML_DOT(SBML_DOT__peg_._985 and 1599__SBML_DOT(SBML_DOT__peg_._986 and 1599__SBML_DOT(SBML_DOT__peg_._987 and 1599__SBML_DOT(SBML_DOT__peg_._988 and 1599__SBML_DOT(SBML_DOT__peg_._989 and 1599__SBML_DOT(SBML_DOT__peg_._992 and 1599__SBML_DOT(SBML_DOT__peg_._993 | -
rxn08310_c: CDP-diacylglycerol synthetase (n-C16:1) | CTP + 1,2-dihexadec-9-enoyl-sn-glycerol 3-phosphate ⇌ PPi + H+ + CDP-1,2-dihexadec-9-enoylglycerol | cytosol | 2.7.7.41 | 1599__SBML_DOT(SBML_DOT__peg_._771 | -
rxn10224_c: anteisopentadecanoyl-phosphatidate cytidylyltransferase | CTP + 1,2-dianteisopentadecanoyl-sn-glycerol 3-phosphate ⇌ PPi + H+ + CDP-1,2-dianteisopentadecanoylglycerol | cytosol | 2.7.7.41 | 1599__SBML_DOT(SBML_DOT__peg_._771 | -
rxn02737_c: UDPglucosamine 4-epimerase | UDP-glucosamine ⇌ UDP-galactosamine | cytosol | 5.1.3.16 | 1599__SBML_DOT(SBML_DOT__peg_._1074 or 1599__SBML_DOT(SBML_DOT__peg_._351 | -
rxn08025_c: Arbutin 6-phosphate glucohydrolase | H2O + Arbutin-6P ⇌ D-glucose-6-phosphate + Quinol | cytosol | 3.2.1.86 | 1599__SBML_DOT(SBML_DOT__peg_._1933 or 1599__SBML_DOT(SBML_DOT__peg_._1934 or 1599__SBML_DOT(SBML_DOT__peg_._612 or 1599__SBML_DOT(SBML_DOT__peg_._613 or 1599__SBML_DOT(SBML_DOT__peg_._934 | -
rxn09992_c: 6-phospho-beta-glucosidase | H2O + Salicin-6P → D-glucose-6-phosphate + Saligenin | cytosol | - | 1599__SBML_DOT(SBML_DOT__peg_._1933 or 1599__SBML_DOT(SBML_DOT__peg_._1934 or 1599__SBML_DOT(SBML_DOT__peg_._612 or 1599__SBML_DOT(SBML_DOT__peg_._613 or 1599__SBML_DOT(SBML_DOT__peg_._934 | -
rxn01754_c: ATP:erythritol 4-phosphotransferase | ATP + Phycite ⇌ ADP + D-Erythritol 4-phosphate | cytosol | 2.7.1.27 | 1599__SBML_DOT(SBML_DOT__peg_._237 | -
rxn05460_c: 3-Oxooctodecanoyl-ACP:malonyl-[acyl-carrier-protein] C-acyltransferase (decarboxylating) | hexadecanoyl-acp + Malonyl-acyl-carrierprotein- → CO2 + ACP + 3-Oxooctodecanoyl-ACP | cytosol | 2.3.1.0 | 1599__SBML_DOT(SBML_DOT__peg_._399 and 1599__SBML_DOT(SBML_DOT__peg_._403 | -
rxn04132_c: rxn04132 | H2O + 5-Hydroxyisourate → CO2 + H+ + (R)-Allantoin | cytosol | - | - | -
rxn03378_c: Se-Adenosylselenohomocysteine hydrolase | H2O + Se-Adenosylselenohomocysteine ⇌ Adenosine + Selenohomocysteine | cytosol | 3.3.1.1 | 1599__SBML_DOT(SBML_DOT__peg_._1613 | -
rxn10296_c: anteisopentadecanoyl-lipoteichoic acid synthesis (n=24), linked, unsubstituted | 24 CDPglycerol + Diglucosyl-1,2 dianteisopentadecanoylglycerol ⇌ 24 CMP + 24 H+ + Anteisopentadecanoyllipoteichoic acid (n=24), linked, unsubstituted | cytosol | 2.7.8.12 | 1599__SBML_DOT(SBML_DOT__peg_._568 | -
rxn10305_c: anteisopentadecanoyl-lipoteichoic acid synthesis (n=24), linked, glucose substituted | 24 UDP-glucose + Anteisopentadecanoyllipoteichoic acid (n=24), linked, unsubstituted ⇌ 24 UDP + Anteisopentadecanoyllipoteichoic acid (n=24), linked, glucose substituted | cytosol | 2.4.1.52 | 1599__SBML_DOT(SBML_DOT__peg_._571 | -
rxn10323_c: anteisopentadecanoyl-lipoteichoic acid synthesis (n=24), unlinked, D-alanine substituted | 24 ATP + 24 D-Alanine + Anteisopentadecanoyllipoteichoic acid (n=24), linked, unsubstituted → 24 PPi + 24 AMP + 47 H+ + Anteisopentadecanoyllipoteichoic acid (n=24), linked, D-alanine substituted | cytosol | - | 1599__SBML_DOT(SBML_DOT__peg_._1010 | -
rxn06197_c: ATP:protein-L-histidine N(pi)-phosphotransferase | ATP + Protein histidine ⇌ ADP + H+ + Protein N-pros-phosphohistidine | cytosol | 2.7.13.1 | 1599__SBML_DOT(SBML_DOT__peg_._1055 or 1599__SBML_DOT(SBML_DOT__peg_._1373 or 1599__SBML_DOT(SBML_DOT__peg_._951 | -
rxn08312_c: CDP-diacylglycerol synthetase (n-C18:1) | CTP + 1,2-dioctadec-11-enoyl-sn-glycerol 3-phosphate ⇌ PPi + H+ + CDP-1,2-dioctadec-11-enoylglycerol | cytosol | 2.7.7.41 | 1599__SBML_DOT(SBML_DOT__peg_._771 | -
rxn06750_c: rxn06750 | CMP-N-acetylneuraminate + GM2 ⇌ CMP + H+ + GD2 | cytosol | 2.4.99.8 | 1599__SBML_DOT(SBML_DOT__peg_._265 | -
rxn08309_c: CDP-diacylglycerol synthetase (n-C16:0) | CTP + 1,2-dihexadecanoyl-sn-glycerol 3-phosphate ⇌ PPi + H+ + CDP-1,2-dihexadecanoylglycerol | cytosol | 2.7.7.41 | 1599__SBML_DOT(SBML_DOT__peg_._771 | -
rxn05445_c: 4-methyl-trans-pent-2-enoyl-ACP:NAD+ oxidoreductase (A-specific) | NADH + H+ + 4-methyl-trans-pent-2-enoyl-ACP → NAD + 4-methyl-pentanoyl-ACP | cytosol | 1.3.1.0 | 1599__SBML_DOT(SBML_DOT__peg_._409 | -
rxn05413_c: 4-methyl-pentanoyl-ACP:malonyl-[acyl-carrier-protein] C-acyltransferase (decarboxylating) | Malonyl-acyl-carrierprotein- + 4-methyl-pentanoyl-ACP → CO2 + ACP + 6-methyl-3-oxo-heptanoyl-ACP | cytosol | 2.3.1.0 | 1599__SBML_DOT(SBML_DOT__peg_._399 and 1599__SBML_DOT(SBML_DOT__peg_._403 | -
rxn05449_c: 12-methyl-trans-tridec-2-enoyl-ACP:NAD+ oxidoreductase (A-specific) | NADH + H+ + 12-methyl-trans-tridec-2-enoyl-ACP → NAD + 12-methyl-tridecanoyl-ACP | cytosol | 1.3.1.0 | 1599__SBML_DOT(SBML_DOT__peg_._409 | -
rxn05429_c: 12-methyl-tridecanoyl-ACP:malonyl-[acyl-carrier-protein] C-acyltransferase (decarboxylating) | Malonyl-acyl-carrierprotein- + 12-methyl-tridecanoyl-ACP → CO2 + ACP + 14-methyl-3-oxo-pentadecanoyl-ACP | cytosol | 2.3.1.0 | 1599__SBML_DOT(SBML_DOT__peg_._399 and 1599__SBML_DOT(SBML_DOT__peg_._403 | -
rxn06870_c: [Protein]-L-serine epimerase | Protein serine ⇌ [Protein]-D-serine | cytosol | 5.1.1.16 | 1599__SBML_DOT(SBML_DOT__peg_._1017 | -
rxn00773_c: ADP:D-ribose-5-phosphate adenylyltransferase | ADP + ribose-5-phosphate ⇌ Phosphate + ADPribose | cytosol | 2.7.7.35 | 1599__SBML_DOT(SBML_DOT__peg_._566 | -
rxn10295_c: isopentadecanoyl-lipoteichoic acid synthesis (n=24), linked, unsubstituted | 24 CDPglycerol + Diglucosyl-1,2 diisopentadecanoylglycerol ⇌ 24 CMP + 24 H+ + Isopentadecanoyllipoteichoic acid (n=24), linked, unsubstituted | cytosol | 2.7.8.12 | 1599__SBML_DOT(SBML_DOT__peg_._568 | -
rxn10304_c: isopentadecanoyl-lipoteichoic acid synthesis (n=24), linked, glucose substituted | 24 UDP-glucose + Isopentadecanoyllipoteichoic acid (n=24), linked, unsubstituted ⇌ 24 UDP + Isopentadecanoyllipoteichoic acid (n=24), linked, glucose substituted | cytosol | 2.4.1.52 | 1599__SBML_DOT(SBML_DOT__peg_._571 | -
rxn10322_c: isopentadecanoyl-lipoteichoic acid synthesis (n=24), unlinked, D-alanine substituted | 24 ATP + 24 D-Alanine + Isopentadecanoyllipoteichoic acid (n=24), linked, unsubstituted → 24 PPi + 24 AMP + 48 H+ + Isopentadecanoyllipoteichoic acid (n=24), linked, D-alanine substituted | cytosol | - | 1599__SBML_DOT(SBML_DOT__peg_._1010 | -
rxn06728_c: CMP-N-acetylneuraminate:alpha-N-acetylneuraminyl-2,3-beta-D-galactoside alpha-2,8-N-acetylneuraminyltransferase | CMP-N-acetylneuraminate + alpha-N-Acetylneuraminyl-2,3-beta-D-galactosyl-R ⇌ CMP + H+ + alpha-N-Acetylneuraminyl-2,8-alpha-N-acetylneuraminyl-2,3-beta-D- galactosyl-R | cytosol | 2.4.99.8 | 1599__SBML_DOT(SBML_DOT__peg_._265 | -
rxn03002_c: S-Methyl-3-phospho-1-thio-D-glycerate phosphohydrolase | H2O + S-Methyl-3-phospho-1-thio-D-glycerate ⇌ Phosphate + H+ + S-Methyl-1-thio-D-glycerate | cytosol | 3.1.3.14 | 1599__SBML_DOT(SBML_DOT__peg_._531 | -
rxn02391_c: Lysolecithin 2,3-acylmutase | 3-Lysolecithin ⇌ 2-Lysolecithin | cytosol | 5.4.1.1 | 1599__SBML_DOT(SBML_DOT__peg_._1535 or 1599__SBML_DOT(SBML_DOT__peg_._48 | -
rxn10223_c: isopentadecanoyl-phosphatidate cytidylyltransferase | CTP + 1,2-diisopentadecanoyl-sn-glycerol 3-phosphate ⇌ PPi + H+ + CDP-1,2-diisopentadecanoylglycerol | cytosol | 2.7.7.41 | 1599__SBML_DOT(SBML_DOT__peg_._771 | -
rxn01241_c: Dihydrolipoamide:NAD+ oxidoreductase | NAD + Dihydrolipoamide ⇌ NADH + H+ + Lipoamide | cytosol | 1.8.1.4 | 1599__SBML_DOT(SBML_DOT__peg_._1812 | -
rxn00608_c: 6-phospho-beta-D-glucosyl-(1->4)-D-glucose 6-phosphoglucohydrolase | H2O + cellobiose 6-phoshate → D-Glucose + D-glucose-6-phosphate | cytosol | 3.2.1.86 | (1599__SBML_DOT(SBML_DOT__peg_._1933 or 1599__SBML_DOT(SBML_DOT__peg_._1934 or 1599__SBML_DOT(SBML_DOT__peg_._612 or 1599__SBML_DOT(SBML_DOT__peg_._613 or 1599__SBML_DOT(SBML_DOT__peg_._934) or (1599__SBML_DOT(SBML_DOT__peg_._1933 or 1599__SBML_DOT(SBML_DOT__peg_._1934 or 1599__SBML_DOT(SBML_DOT__peg_._612 or 1599__SBML_DOT(SBML_DOT__peg_._613 or 1599__SBML_DOT(SBML_DOT__peg_._934) | -
rxn05447_c: 8-methyl-trans-non-2-enoyl-ACP:NAD+ oxidoreductase (A-specific) | NADH + H+ + 8-methyl-trans-non-2-enoyl-ACP → NAD + 8-methyl-nonanoyl-ACP | cytosol | 1.3.1.0 | 1599__SBML_DOT(SBML_DOT__peg_._409 | -
rxn05421_c: 8-methyl-nonanoyl-ACP:malonyl-[acyl-carrier-protein] C-acyltransferase (decarboxylating) | Malonyl-acyl-carrierprotein- + 8-methyl-nonanoyl-ACP → CO2 + ACP + 10-methyl-3-oxo-undecanoyl-ACP | cytosol | 2.3.1.0 | 1599__SBML_DOT(SBML_DOT__peg_._399 and 1599__SBML_DOT(SBML_DOT__peg_._403 | -
rxn10290_c: myristoyl-lipoteichoic acid synthesis (n=24), linked, unsubstituted | 24 CDPglycerol + Diglucosyl-1,2 dimyristoylglycerol ⇌ 24 CMP + 24 H+ + Myristoyllipoteichoic acid (n=24), linked, unsubstituted | cytosol | 2.7.8.12 | 1599__SBML_DOT(SBML_DOT__peg_._568 | -
rxn10317_c: myristoyl-lipoteichoic acid synthesis (n=24), unlinked, D-alanine substituted | 24 ATP + 24 D-Alanine + Myristoyllipoteichoic acid (n=24), linked, unsubstituted → 24 PPi + 24 AMP + 50 H+ + Myristoyllipoteichoic acid (n=24), linked, D-alanine substituted | cytosol | - | 1599__SBML_DOT(SBML_DOT__peg_._1010 | -
rxn10299_c: myristoyl-lipoteichoic acid synthesis (n=24), linked, glucose substituted | 24 UDP-glucose + Myristoyllipoteichoic acid (n=24), linked, unsubstituted ⇌ 24 UDP + Myristoyllipoteichoic acid (n=24), linked, glucose substituted | cytosol | 2.4.1.52 | 1599__SBML_DOT(SBML_DOT__peg_._571 | -
rxn03409_c: Undecaprenyl-diphospho-N-acetylmuramoyl-(N-acetylglucosamine)- | ATP + NH3 + Undecaprenyl-diphospho-N-acetylmuramoyl--N-acetylglucosamine-L-ala-D-glu-meso-2-6-diaminopimeloyl-D-ala-D-ala → ADP + Phosphate + H+ + Undecaprenyl-diphospho-N-acetylmuramoyl-(N-acetylglucosamine)-L-alanyl-D-glutaminyl-meso-2,6-diaminopimeloyl-D-alanyl-D-alanine | cytosol | 6.3.1.2 | 1599__SBML_DOT(SBML_DOT__peg_._1572 | -
rxn10192_c: CDP-glycerol:poly(glycerophosphate) glycerophosphotransferase | 45 CDPglycerol + N-Acetyl-beta-D-mannosaminyl-1,4-N-acetyl-D- glucosaminyldiphosphoundecaprenol ⇌ 45 CMP + 45 H+ + Prenol-45n teichoic acid | cytosol | 2.7.8.12 | 1599__SBML_DOT(SBML_DOT__peg_._568 | -
rxn10193_c: Poly(glycerol-phosphate) alpha-glucosyltransferase | 45 UDP-glucose + Prenol-45n teichoic acid ⇌ 45 UDP + Prenol-45n teichoic acid-glucose substituted | cytosol | 2.4.1.52 | 1599__SBML_DOT(SBML_DOT__peg_._571 | -
rxn10191_c: D-alanine-poly(phosphoribitol) ligase | 45 ATP + 45 D-Alanine + Prenol-45n teichoic acid → 45 PPi + 45 AMP + 90 H+ + Prenol-45n teichoic acid-alanine substituted | cytosol | 6.1.1.13 | 1599__SBML_DOT(SBML_DOT__peg_._1007 and 1599__SBML_DOT(SBML_DOT__peg_._1008 and 1599__SBML_DOT(SBML_DOT__peg_._1010 | -
rxn10052_c: adenylate kinase (Inorganic triphosphate) | AMP + Triphosphate ⇌ ADP + PPi | cytosol | - | 1599__SBML_DOT(SBML_DOT__peg_._967 | -
rxn04133_c: rxn04133 | H2O + 5-Hydroxyisourate → CO2 + H+ + Allantoin | cytosol | - | - | -
rxn10289_c: palmitoyl-lipoteichoic acid synthesis (n=24), linked, unsubstituted | 24 CDPglycerol + Diglucosyl-1,2 dipalmitoylglycerol ⇌ 24 CMP + 24 H+ + Palmitoyllipoteichoic acid (n=24), linked, unsubstituted | cytosol | 2.7.8.12 | 1599__SBML_DOT(SBML_DOT__peg_._568 | -
rxn10298_c: palmitoyl-lipoteichoic acid synthesis (n=24), linked, glucose substituted | 24 UDP-glucose + Palmitoyllipoteichoic acid (n=24), linked, unsubstituted ⇌ 24 UDP + Palmitoyllipoteichoic acid (n=24), linked, glucose substituted | cytosol | 2.4.1.52 | 1599__SBML_DOT(SBML_DOT__peg_._571 | -
rxn10316_c: palmitoyl-lipoteichoic acid synthesis (n=24), unlinked, D-alanine substituted | 24 ATP + 24 D-Alanine + Palmitoyllipoteichoic acid (n=24), linked, unsubstituted → 24 PPi + 24 AMP + 48 H+ + Palmitoyllipoteichoic acid (n=24), linked, D-alanine substituted | cytosol | - | 1599__SBML_DOT(SBML_DOT__peg_._1010 | -
rxn09296_c: hydrogen peroxide reductase (thioredoxin) | H2O2 + trdrd → 2 H2O + trdox | cytosol | 1.11.1.- | 1599__SBML_DOT(SBML_DOT__peg_._1005 or 1599__SBML_DOT(SBML_DOT__peg_._1943 | -
rxn05464_c: trans-Octodec-2-enoyl-ACP:NAD+ oxidoreductase (A-specific) | NADH + H+ + trans-Octodec-2-enoyl-ACP → NAD + Octodecanoyl-ACP | cytosol | 1.3.1.0 | 1599__SBML_DOT(SBML_DOT__peg_._409 | -
rxn08307_c: CDP-diacylglycerol synthetase (n-C14:0) | CTP + 1,2-ditetradecanoyl-sn-glycerol 3-phosphate ⇌ PPi + H+ + CDP-1,2-ditetradecanoylglycerol | cytosol | 2.7.7.41 | 1599__SBML_DOT(SBML_DOT__peg_._771 | -
rxn00905_c: 2-dehydropantoate formaldehyde-lyase (3-methyl-2-oxobutanoate-forming) | 2-Dehydropantoate ⇌ Formaldehyde + 3-Methyl-2-oxobutanoate | cytosol | 2.1.2.11, 4.1.2.12 | 1599__SBML_DOT(SBML_DOT__peg_._250 | -
rxn11584_c: rxn11584 | H2O + Aryl dialkyl phosphate ⇌ H+ + Phenol + Dialkyl phosphate | cytosol | 3.1.8.1 | 1599__SBML_DOT(SBML_DOT__peg_._1364 | -
rxn12225_c: 2-octaprenylphenol hydroxylase | O2 + 2 2-Octaprenylphenol → 2 2-Octaprenyl-6-hydroxyphenol | cytosol | - | - | -
rxn00137_c: Adenosine 3',5'-bisphosphate 3'-phosphohydrolase | H2O + Adenosine 3-5-bisphosphate → Phosphate + AMP | cytosol | 3.1.3.7 | - | -
rxn03891_c: trans-hexaprenyltranstransferase | Isopentenyldiphosphate + all-trans-Hexaprenyl diphosphate → PPi + H+ + all-trans-Heptaprenyl diphosphate | cytosol | 2.5.1.-, 2.5.1.30 | - | -
rxn12008_c: rxn12008 | Isopentenyldiphosphate + all-trans-Heptaprenyl diphosphate → PPi + H+ + Farnesylfarnesylgeraniol | cytosol | 2.5.1.- | - | -
rxn02268_c: (S)-2-methylbutanoyl-CoA:oxygen 2,3-oxidoreductase | 2 H2O + 2 Tiglyl-CoA → O2 + 2 2-Methylbutyryl-CoA | cytosol | 1.3.99.2 | - | -
rxn08843_c: Lysophospholipase L2 (2-acylglycerophosphoethanolamine, n-C18:0) | H+ + Glycerophosphoethanolamine + ocdca → H2O + 2-Acyl-sn-glycero-3-phosphoethanolamine (n-C18:0) | cytosol | 3.1.1.5 | - | -
rxn09135_c: Phospholipase A1 (phosphatidylethanolamine, n-C18:0) (periplasm) | H+ + ocdca + 2-Acyl-sn-glycero-3-phosphoethanolamine (n-C18:0) → H2O + phosphatidylethanolamine dioctadecanoyl | cytosol | 3.1.1.32 | - | -
rxn12224_c: 2-octaprenyl-6-methoxyphenol hydroxylase | O2 + 2-Octaprenyl-6-methoxyphenol → H2O + 2-Octaprenyl-6-methoxy-1,4-benzoquinone | cytosol | - | - | -
rxn08815_c: Lysophospholipase L1 (2-acylglycerophosphoglycerol, n-C18:0) (periplasm) | H+ + ocdca + Glycerophosphoglycerol → H2O + 1-Acyl-sn-glycero-3-phosphoglycerol octadecanoyl | cytosol | 3.1.1.5 | - | -
rxn09163_c: Phospholipase A2 (phosphatidylglycerol, n-C18:0) (periplasm) | H+ + ocdca + 1-Acyl-sn-glycero-3-phosphoglycerol octadecanoyl → H2O + Phosphatidylglycerol dioctadecanoyl | cytosol | 3.1.1.4 | - | -
rxn10336_c: stearoyl-cardiolipin synthase | 2 Phosphatidylglycerol dioctadecanoyl → Glycerol + Stearoylcardiolipin (B. subtilis) | cytosol | - | - | -
rxn10197_c: TECA4S | H2O + 30 UDP-glucose + 30 UDP-N-acetyl-D-galactosamine → 30 UDP + 30 H+ + 30 UMP + tcam | cytosol | - | - | -
rxn06672_c: biotin-carboxyl-carrier-protein:carbon-dioxide ligase (ADP-forming) | ATP + H2CO3 + Holo-[carboxylase] ⇌ ADP + Phosphate + H+ + Carboxybiotin-carboxyl-carrier protein | cytosol | 6.3.4.14 | 1599__SBML_DOT(SBML_DOT__peg_._404 and 1599__SBML_DOT(SBML_DOT__peg_._406 | -
rxn06673_c: Acetyl-CoA:carbon-dioxide ligase (ADP-forming) | Acetyl-CoA + Carboxybiotin-carboxyl-carrier protein → Malonyl-CoA + Holo-[carboxylase] | cytosol | 6.4.1.2 | 1599__SBML_DOT(SBML_DOT__peg_._407 and 1599__SBML_DOT(SBML_DOT__peg_._408 | -
rxn08971_c: NADH dehydrogenase (menaquinone-8 & 0 protons) | NADH + H+ + Menaquinone 8 → NAD + Menaquinol 8 | cytosol | 1.6.5.3 | 1599__SBML_DOT(SBML_DOT__peg_._1954 or 1599__SBML_DOT(SBML_DOT__peg_._779 | -
rxn08793_c: L-Lactate dehydrogenase (menaquinone) | L-Lactate + Menaquinone 8 → Pyruvate + Menaquinol 8 | cytosol | 1.1.2.3 | 1599__SBML_DOT(SBML_DOT__peg_._1310 or 1599__SBML_DOT(SBML_DOT__peg_._428 | -
rxn13661_c: S-adenosylmethione:2-demthylmenaquinone methyltransferase (menaquinone 7) | S-Adenosyl-homocysteine + H+ + Menaquinone 7 → S-Adenosyl-L-methionine + 2dmmq7 | cytosol | - | - | -
rxn10094_c: S-adenosylmethione:2-demethylmenaquinone methyltransferase | S-Adenosyl-L-methionine + 2-Demethylmenaquinone 8 → S-Adenosyl-homocysteine + H+ + Menaquinone 8 | cytosol | - | - | -
rxn05267_c: 1,4-dihydroxy-2-naphthoate octaprenyltransferase | NADH + CO2 + PPi + H+ + 2dmmq7 → NAD + 1-4-Dihydroxy-2-naphthoate + all-trans-Heptaprenyl diphosphate | cytosol | - | - | -